AGORA2 Salmonella enterica subsp enterica serovar Bareilly str 06 0784: Flavonoid, isoflavonoid, and polyphenol metabolism
Organism: Salmonella enterica subsp enterica serovar Bareilly str 06 0784
20 reactions and 17 genes.

1. S-Adenosyl-L-methionine:zymosterol C-methyltransferase (AMZMT)
   S-Adenosyl-L-methionine + zymosterol <=> S-Adenosyl-L-homocysteine + Fecosterol + H+  (cytosol)
   Genes: B386_RS0118985 or WP_000816247.1

2. S-Adenosyl-L-methionine: Cycloartenol Methyltransferase (CARTNLMT)
   S-Adenosyl-L-methionine + Cycloartenol <=> 24-Methylenecycloartanol + S-Adenosyl-L-homocysteine + H+  (cytosol)
   Genes: B386_RS0118985 or WP_000816247.1

3. S-Adenosyl-L-methionine:cytochrome-c-L-lysine N6-methyltransferase (CCLYSMT)
   Protein N6,N6-dimethyl-L-lysine + S-Adenosyl-L-methionine <=> Protein N6,N6,N6-trimethyl-L-lysine + S-Adenosyl-L-homocysteine  (cytosol)
   Genes: B386_RS0121560

4. S-Adenosyl-L-methionine:calmodulin-L-lysine N6-methyltransferase (CLYSMT)
   S-Adenosyl-L-methionine + Calmodulin L-lysine <=> S-Adenosyl-L-homocysteine + Calmodulin N6-methyl-L-lysine + H+  (cytosol)
   Genes: B386_RS0121560

5. S-Adenosyl-L-methionine:5,7,4-trihydroxyflavone 4-O-methyltransferase (SMTHFMT)
   S-Adenosyl-L-methionine + Apigenin <=> Acacetin + S-Adenosyl-L-homocysteine + H+  (cytosol)
   Genes: WP_000098879.1 or B386_RS0104600

6. hydroxycinnamoyl-CoA:anthocyanidin 3,5-diglucoside 5-O-glucoside-6-O-hydroxycinnamoyltransferase (HCCOAHCLT)
   Caffeoyl-CoA + Pelargonidin 3,5-di-beta-D-glucoside <=> CoA + H+ + Pelargonidin 3-glucoside 5-caffeoylglucoside  (cytosol)
   Genes: B386_RS0120725

7. hydroxycinnamoyl-CoA:anthocyanidin 3,5-diglucoside 5-O-glucoside-6-O-hydroxycinnamoyltransferase (HCCOAHCMLT)
   Caffeoyl-CoA + Delphinidin 3,5-diglucoside <=> CoA + Delphinidin 3-glucoside 5-caffoyl-glucoside + H+  (cytosol)
   Genes: B386_RS0120725

8. hydroxycinnamoyl-CoA:anthocyanidin 3,5-diglucoside 5-O-glucoside-6-O-hydroxycinnamoyltransferase (HCCOAHCT)
   4-coumaroyl-CoA(4-) + Pelargonidin 3,5-di-beta-D-glucoside <=> Pelargonidin 3-O-beta-D-glucoside 5-O-(6-coumaroyl-beta-D-glucoside) + CoA  (cytosol)
   Genes: B386_RS0120725

9. hydroxycinnamoyl-CoA:anthocyanidin 3,5-diglucoside 5-O-glucoside-6-O-hydroxycinnamoyltransferase (HCLCOAHCT)
   4-coumaroyl-CoA(4-) + Delphinidin 3,5-diglucoside <=> Delphinidin 3-O-beta-D-glucoside 5-O-(6-coumaroyl-beta-D-glucoside) + CoA  (cytosol)
   Genes: B386_RS0120725

10. hydroxycinnamoyl-CoA:anthocyanidin 3,5-diglucoside 5-O-glucoside-6-O-hydroxycinnamoyltransferase (HCMLCOAHCLT)
   Caffeoyl-CoA + Cyanin <=> Cyanidin 3-glucoside 5-caffeoylglucoside + CoA + H+  (cytosol)
   Genes: B386_RS0120725

11. hydroxycinnamoyl-CoA:anthocyanidin 3,5-diglucoside 5-O-glucoside-6-O-hydroxycinnamoyltransferase (HCMLCOAHCT)
   4-coumaroyl-CoA(4-) + Cyanin <=> Cyanidin 3-O-beta-D-glucoside 5-O-(6-coumaroyl-beta-D-glucoside) + CoA  (cytosol)
   Genes: B386_RS0120725

12. Kievitone-hydrate hydro-lyase (KVTNHHL)
   Kievitone hydrate <=> H2O + Kievitone  (cytosol)
   Genes: B386_RS0104055

13. 4-Methylumbelliferyl-acetate acylhydrolase (MBFRLAAH)
   4-Methylumbelliferyl acetate + H2O <=> Acetate + H+ + Hymecromone  (cytosol)
   Genes: B386_RS0101740 or WP_000801769.1

14. Malonyl-CoA:anthranilate N-malonyltransferase (MCOAMT)
   anthranilate + Malonyl-CoA <=> CoA + N-Malonylanthranilate  (cytosol)
   Genes: WP_001186673.1 or B386_RS0105605

15. (R)-mandelate:NAD+ 2-oxidoreductase (MNDLTOR)
   NAD+ + (R)-Mandelate <=> Benzoylformate + H+ + NADH  (cytosol)
   Genes: B386_RS0107895 or WP_000799937.1

16. quercetin:oxygen 2,3-oxidoreductase (decyclizing) (QRCTNOR)
   O2 + Quercetin <=> 2-Protocatechoylphloroglucinolcarboxylate + carbon monoxide  (cytosol)
   Genes: WP_000809969.1 or WP_000639789.1

17. (R)-(+)-Citronellal:NAD+ Oxidoreductase (RCTRNLOR)
   H2O + NAD+ + (R)-(+)-Citronellal <=> Citronellate + 2 H+ + NADH  (cytosol)
   Genes: B386_RS0107895 or WP_000799937.1

18. (S)-(-)-Citronellal:NAD+ Oxidoreductase (SCTRNLOR)
   H2O + NAD+ + (S)-3,7-Dimethyloct-6-enal <=> Citronellate + 2 H+ + NADH  (cytosol)
   Genes: B386_RS0107895 or WP_000799937.1

19. violaxanthin-neoxanthin isomerase (epoxide-opening) (VXNTHNNI)
   Violaxanthin <=> Neoxanthin  (cytosol)
   Genes: B386_RS0100350 or B386_RS0118510

20. violaxanthin-neoxanthin isomerase (epoxide-opening) (VXTHNNXI)
   9-cis-Neoxanthin <=> 9-cis-Violaxanthin  (cytosol)
   Genes: B386_RS0118510 or B386_RS0100350